One subsystem of AGORA2 Lactobacillus crispatus CTV 05, a genome-scale metabolic model of Lactobacillus crispatus CTV 05, version 2.01: 7 reactions and 11 genes.
Reactions are grouped by the subsystem they have in other AGORA2 strains.

- L-alanine <-> D-alanine in the cytoplasm. Alanine Racemase (EC 5.1.1.1), encoded by LBKG_RS09010 or alr [WP_005721640.1] or LBKG_RS01210 or E6A57_RS09100 [WP_005721782.1].
- 2 D-alanine + ATP -> ADP + D-Alanyl-D-alanine + H+ + phosphate in the cytoplasm. D-alanine--D-alanine ligase (EC 6.3.2.4), no gene assigned.
- N-acetyl-L-aspartate(2-) + H2O -> Acetate + L-aspartate in the cytoplasm. N-Acetyl-L-Aspartate Amidohydrolase (EC 3.5.1.15), encoded by LBKG_RS04120.
- L-aspartate + ATP + L-glutamine + H2O -> AMP + L-asparagine + L-glutamate + H+ + Diphosphate in the cytoplasm. Asparagine Synthase (Glutamine-Hydrolysing) (EC 6.3.5.4), encoded by LBKG_RS01430.
- L-asparagine + H2O -> L-aspartate + Ammonium in the cytoplasm. L-Asparagine Amidohydrolase / Cyanoamino Acid Metabolism / Nitrogen Metabolism Ec:3.5.1.1 Ec:3.5.1.38, encoded by LBKG_RS08925 or LBKG_RS08930.
- L-aspartate + ATP + Ammonium -> AMP + L-asparagine + H+ + Diphosphate in the cytoplasm. asparagine synthetase (EC 6.3.1.1), encoded by LBKG_RS09560.
- 2-Oxoglutarate + L-aspartate <-> L-glutamate + Oxaloacetate in the cytoplasm. Aspartate Transaminase (EC 2.6.1.1), encoded by WP_005720905.1 or LBKG_RS05045.

Subsystem: Alanine and aspartate metabolism